AGORA2 Streptococcus mutans R221: Drug metabolism
Organism: Streptococcus mutans R221
4 reactions and 3 genes.

reaction | equation | compartment | EC | gene rule | PMID
CAP_NR: Chloramphenicol Microbiota nitroreduction | Chloramphenicol + H+ + NADPH <-> H2O + NADP+ + Nitrosochloramphenicol | cytosol | - | 857101.3.1352.peg or 857101.3.363.peg | -
CZP_NR: Clonazepam Microbiota nitroreduction | Clonazepam + 3 H+ + 3 NADPH <-> 7-Aminoclonazepam + 2 H2O + 3 NADP+ | cytosol | - | 857101.3.1352.peg or 857101.3.363.peg | -
DFDCYTDD: Cytidine Deaminase (Gemcitabine) | Gemcitabine + H2O + H+ -> 2,2-Difluorodeoxyuridine + Ammonium | cytosol | - | 857101.3.803.peg | -
NZP_NR: Nitrazepam Microbiota nitroreduction | 3 H+ + 3 NADPH + Nitrazepam, Benzalin, Neozepam <-> 7-Amino Nitrozepam + 2 H2O + 3 NADP+ | cytosol | - | 857101.3.1352.peg or 857101.3.363.peg | -